formaldehyde oxidation I in an organism or community that the file does not name
Subsystem of GCA_010120595.1 (dienerlab/2026_strain_course), a genome-scale metabolic model of an organism or community that the file does not name. It holds 4 reactions and 1 gene.

1. D-glucose-6-phosphate aldose-ketose-isomerase (rxn00558_c0), EC 5.3.1.9
   D-glucose-6-phosphate <-> D-fructose-6-phosphate  (cytosol)
   Genes: CP038020_1_667
   KEGG R00771; MetaNetX MNXR106678

2. beta-D-Glucose 6-phosphate ketol-isomerase (rxn02380_c0), EC 5.3.1.9
   beta-D-Glucose 6-phosphate <-> D-fructose-6-phosphate  (cytosol)
   Genes: CP038020_1_667

3. alpha-D-Glucose 6-phosphate ketol-isomerase (rxn01977_c0), EC 5.3.1.9
   D-glucose-6-phosphate <-> beta-D-Glucose 6-phosphate  (cytosol)
   Genes: CP038020_1_667

4. alpha-D-Glucose 6-phosphate ketol-isomerase (rxn15364_c0), EC 5.3.1.9
   6-O-phosphonato-alpha-D-glucopyranose <-> 6-O-phosphonato-beta-D-fructofuranose  (cytosol)
   Genes: CP038020_1_667